Starch and sucrose metabolism in Chamaesiphon minutus PCC 6605
Subsystem of Path2Models BMID000000142669, a genome-scale metabolic model of Chamaesiphon minutus PCC 6605. It holds 23 reactions and 26 genes.
The model assigns no subsystems; reactions are grouped by the KEGG pathway of their KEGG reaction, so a group may be only a fragment of its pathway. Arrows are two-way because the pipeline did not curate directions.

1. alpha-D-Glucose 6-phosphate ketol-isomerase (MNXR35757_i), EC 5.3.1.9
   beta-D-fructofuranose 6-phosphate(2-) ⇌ alpha-D-glucose 6-phosphate(2-)  (intracellular)
   Genes: Cha6605_4256

2. alpha-D-Glucose 1-phosphate 1,6-phosphomutase (MNXR34277_i), EC 5.4.2.10, 5.4.2.2, 5.4.2.5, 5.4.2.6, 5.4.2.8
   alpha-D-glucose 6-phosphate(2-) ⇌ alpha-D-glucose 1-phosphate(2-)  (intracellular)
   Genes: Cha6605_1279

3. CTP:alpha-D-glucose-1-phosphate cytidylyltransferase (MNXR33817_i), EC 2.7.7.33
   H(+) + diphosphate(3-) + CDP-D-glucose(2-) ⇌ H(+) + CTP(3-) + alpha-D-glucose 1-phosphate(2-)  (intracellular)
   Genes: Cha6605_3682 or Cha6605_5436

4. ATP:alpha-D-glucose-1-phosphate adenylyltransferase (MNXR33815_i), EC 2.7.7.27
   H(+) + ATP + alpha-D-glucose 1-phosphate(2-) ⇌ diphosphate(3-) + ADP-D-glucose  (intracellular)
   Genes: Cha6605_4089

5. ADP-glucose:1,4-alpha-D-glucan 4-alpha-D-glucosyltransferase (MNXR59368_i), EC 2.4.1.21
   linear maltodextrin + ADP ⇌ ADP-D-glucose + linear maltodextrin  (intracellular)
   Genes: Cha6605_3888

6. 1,4-alpha-D-Glucan:1,4-alpha-D-glucan 6-alpha-D-(1,4-alpha-D-glucano)-transferase (MNXR59322_i), EC 2.4.1.18
   linear maltodextrin ⇌ starch  (intracellular)
   Genes: Cha6605_5308

7. 1,4-alpha-D-Glucan glucanohydrolase (MNXR14946_i), EC 3.2.1.1
   starch ⇌ starch + H2O  (intracellular)
   Genes: Cha6605_2740 or Cha6605_4271

8. 1,4-alpha-D-Glucan:orthophosphate alpha-D-glucosyltransferase (MNXR59323_i), EC 2.4.1.1
   linear maltodextrin + alpha-D-glucose 1-phosphate(2-) ⇌ starch + phosphate  (intracellular)
   Genes: Cha6605_0610 or Cha6605_3362

9. R09995 (MNXR61295_i)
   alpha,alpha-trehalose ⇌ starch  (intracellular)
   Genes: Cha6605_3114 or Cha6605_3115 or Cha6605_6078

10. 1,4-alpha-D-Glucan:1,4-alpha-D-glucan 4-alpha-D-glycosyltransferase (MNXR59801_i), EC 2.4.1.25
   maltose ⇌ D-glucopyranose + linear maltodextrin  (intracellular)
   Genes: Cha6605_5375

11. alpha,alpha-trehalose glucohydrolase (MNXR5123_i), EC 3.2.1.28
   alpha,alpha-trehalose + H2O ⇌ 2 D-glucopyranose  (intracellular)
   Genes: Cha6605_3117

12. ATP:alpha-D-glucose 6-phosphotransferase (MNXR14890_i), EC 2.7.1.1, 2.7.1.2
   H(+) + alpha-D-glucose 6-phosphate(2-) + ADP ⇌ ATP + alpha-D-glucose  (intracellular)
   Genes: Cha6605_5421 or Cha6605_5689 or Cha6605_6113

13. sucrose alpha-glucohydrolase (MNXR11052_i), EC 3.2.1.20, 3.2.1.21, 3.2.1.22, 3.2.1.26, 3.2.1.48
   sucrose + H2O ⇌ beta-D-fructofuranose + alpha-D-glucose  (intracellular)
   Genes: Cha6605_3777

14. D-Glucoside glucohydrolase (MNXR59493_i), EC 3.2.1.21
   H2O + D-glucoside ⇌ a primary alcohol + alpha-D-glucose  (intracellular)
   Genes: Cha6605_0231

15. maltose glucohydrolase (MNXR14508_i), EC 3.2.1.20
   maltose + H2O ⇌ 2 alpha-D-glucose  (intracellular)
   Genes: Cha6605_5375

16. alpha-D-Glucose 6-phosphate phosphohydrolase (MNXR14892_i), EC 3.1.3.9
   H2O + alpha-D-glucose 6-phosphate(2-) ⇌ phosphate + alpha-D-glucose  (intracellular)
   Genes: Cha6605_5421 or Cha6605_5689 or Cha6605_6113

17. ATP:D-fructose 6-phosphotransferase (MNXR35952_i), EC 2.7.1.1, 2.7.1.4
   H(+) + ADP + beta-D-fructofuranose 6-phosphate(2-) ⇌ beta-D-fructofuranose + ATP  (intracellular)
   Genes: Cha6605_5726

18. Sucrose 6-phosphate fructohydrolase (MNXR57585_i), EC 3.2.1.26, 3.2.1.-
   H2O + Sucrose 6-phosphate ⇌ beta-D-fructofuranose + alpha-D-glucose 6-phosphate(2-)  (intracellular)
   Genes: Cha6605_3777

19. UDP-glucose:NAD+ 6-oxidoreductase (MNXR24865_i), EC 1.1.1.22
   H2O + UDP-D-glucose(2-) + 2 NAD(+) ⇌ 3 H(+) + 2 NADH(2-) + UDP-alpha-D-glucuronate(3-)  (intracellular)
   Genes: Cha6605_0293 or Cha6605_2468

20. 1,4-beta-D-Glucan glucohydrolase (MNXR35780_i), EC 3.2.1.21
   H2O + Cellulose ⇌ beta-D-glucose + Cellulose  (intracellular)
   Genes: Cha6605_0231

21. cellobiose glucohydrolase (MNXR14507_i), EC 3.2.1.21
   H2O + cellobiose ⇌ 2 beta-D-glucose  (intracellular)
   Genes: Cha6605_0231

22. 1,4-(1,3;1,4)-beta-D-Glucan 4-glucanohydrolase (MNXR35779_i), EC 3.2.1.4, 3.2.1.91
   H2O + Cellulose ⇌ cellobiose + Cellulose  (intracellular)
   Genes: Cha6605_0890

23. UDP-glucose:glycogen 4-alpha-D-glucosyltransferase (MNXR59419_i), EC 2.4.1.12
   UDP + Cellulose ⇌ UDP-D-glucose(2-) + Cellulose  (intracellular)
   Genes: Cha6605_0892